One subsystem of 2702.462 (emmamglass/bacterialvaginosis_interactions), a genome-scale metabolic model of Gardnerella vaginalis: 10 reactions and 10 genes.
The model file names no subsystems; reactions are grouped by the subsystem or pathway that their identifiers have in BiGG, VMH, KEGG or MetaCyc, so a group may be only a fragment of its pathway.
The model names genes by KEGG entries, such as gva:HMPREF0424_1016. These are probably homologs, not this organism's own genes.

- Nicotinamide ribonucleotide + ATP ⇌ NAD + PPi in the cytosol. Atp:Nicotinamide-Nucleotide Adenylyltransferase, Nucleus (EC 2.7.7.1, 2.7.7.18), encoded by gva:HMPREF0424_1016.
- ATP + NAD ⇌ NADP + ADP + H+ in the cytosol. Rxnbwi-19.X (EC 2.7.1.23), encoded by gva:HMPREF0424_0680.
- H2O + Nicotinamide ribonucleotide ⇌ NH3 + Nicotinate ribonucleotide in the cytosol. Nicotinamide-D-ribonucleotide amidohydrolase (EC 3.5.1.42), encoded by gva:HMPREF0424_1022.
- Nicotinate ribonucleotide + ATP → Deamido-NAD + PPi in the cytosol. Atp:Nicotinamide-Nucleotide Adenylyltransferase, Nucleus (EC 2.7.7.1, 2.7.7.18), encoded by gva:HMPREF0424_1016.
- H2O + ATP + L-Glutamine + Deamido-NAD → NAD + PPi + AMP + L-Glutamate + 2 H+ in the cytosol. Nad(+) Synthase (Glutamine-Hydrolysing) (EC 6.3.5.1), encoded by gva:HMPREF0424_0887.
- PPi + Nicotinate ribonucleotide ⇌ PRPP + Niacin in the cytosol. Nicotinate Phosphoribosyltransferase (EC 2.4.2.11), encoded by gva:HMPREF0424_0330 or aaxa:NCTC10138_01451.
- H2O + Nicotinamide ⇌ Niacin + NH3 in the cytosol. Nicotinamidase (EC 3.5.1.19, 3.5.1.4), encoded by tep:TepRe1_1603.
- H2O + Nicotinate ribonucleotide → Nicotinate D-ribonucleoside + Phosphate in the cytosol. Nicotinate D-ribonucleotide phosphohydrolase (EC 3.1.3.5), encoded by bana:BARAN1_0251.
- H2O + Nicotinamide ribonucleotide ⇌ Phosphate + N-Ribosylnicotinamide in the cytosol. Nicotinamide ribonucleotide phosphohydrolase (EC 3.1.3.5), encoded by bana:BARAN1_0251.
- N-Ribosylnicotinamide + H2O → Nicotinamide + beta-D-Ribofuranose + H+ in the cytosol. N-ribosylnicotinamide ribohydrolase (EC 3.2.2.-, 3.2.2.1), encoded by gvg:HMPREF0421_21146 or gva:HMPREF0424_0577.

Subsystem: Nicotinate and nicotinamide metabolism